# Cardiolipin Biosynthesis CL(22:5(7Z,10Z,13Z,16Z,19Z)/18:0/16:1(9Z)/22:5(4Z,7Z,10Z,13Z,16Z)) (SMP0319426)

Organism: Mus musculus
Category: Metabolite Pathway / Metabolic

## Description
Cardiolipin (CL) is an important component of the inner mitochondrial membrane where it constitutes about 20% of the total lipid composition. It is essential for the optimal function of numerous enzymes that are involved in mitochondrial energy metabolism (Wikipedia). Cardiolipin biosynthesis occurs mainly in the mitochondria, but there also exists an alternative synthesis route for CDP-diacylglycerol that takes place in the endoplasmic reticulum. This second route may supplement this pathway. All membrane-localized enzymes are coloured dark green in the image. First, dihydroxyacetone phosphate (or glycerone phosphate) from glycolysis is used by the cytosolic enzyme glycerol-3-phosphate dehydrogenase [NAD(+)] to synthesize sn-glycerol 3-phosphate. Second, the mitochondrial outer membrane enzyme glycerol-3-phosphate acyltransferase esterifies an acyl-group to the sn-1 position of sn-glycerol 3-phosphate to form 1-acyl-sn-glycerol 3-phosphate (lysophosphatidic acid or LPA). Third, the enzyme 1-acyl-sn-glycerol-3-phosphate acyltransferase converts LPA into phosphatidic acid (PA or 1,2-diacyl-sn-glycerol 3-phosphate) by esterifying an acyl-group to the sn-2 position of the glycerol backbone. PA is then transferred to the inner mitochondrial membrane to continue cardiolipin synthesis. Fourth, magnesium-dependent phosphatidate cytidylyltransferase catalyzes the conversion of PA into CDP-diacylglycerol. Fifth, CDP-diacylglycerol--glycerol-3-phosphate 3-phosphatidyltransferase synthesizes phosphatidylglycerophosphate (PGP). Sixth, phosphatidylglycerophosphatase and protein-tyrosine phosphatase dephosphorylates PGP to form phosphatidylglycerol (PG). Last, cardiolipin synthase catalyzes the synthesis of cardiolipin by transferring a phosphatidyl group from a second CDP-diacylglycerol to PG. It requires a divalent metal cation cofactor.

## Proteins
Glycerol-3-phosphate dehydrogenase [NAD(+)], cytoplasmic (Gpd1, P13707); Glycerol-3-phosphate dehydrogenase [NAD(+)], cytoplasmic (Gpd1, Q5DTS5); 1-Acyl-sn-glycerol-3-phosphate acyltransferase epsilon (Agpat5, Q9D1E8); 1-acyl-sn-glycerol-3-phosphate acyltransferase epsilon (Agpat5, Q8CGN6); Phosphatidate cytidylyltransferase 2 (Cds2, Q99L43); Phosphatidate cytidylyltransferase 2 (Cds2, Q6NSU1); CDP-diacylglycerol--glycerol-3-phosphate 3-phosphatidyltransferase, mitochondrial (Pgs1, Q8BHF7); CDP-diacylglycerol--glycerol-3-phosphate 3-phosphatidyltransferase, mitochondrial (Pgs1, Q8R4R7); Phosphatidylglycerophosphatase and protein-tyrosine phosphatase 1 (Ptpmt1, Q66GT5); Phosphatidylglycerophosphatase and protein-tyrosine phosphatase 1 (Ptpmt1, Q9D622); Glycerol-3-phosphate acyltransferase; Cardiolipin synthase

## Genes in the diagram
Gpam, Crls1

## Metabolites
CDP-DG(16:1(9Z)/22:5(4Z,7Z,10Z,13Z,16Z)); CDP-DG(22:5(7Z,10Z,13Z,16Z,19Z)/18:0); Clupanodonoyl-CoA; Coenzyme A; Cytidine monophosphate; Cytidine triphosphate; Dihydroxyacetone phosphate; Glycerol 3-phosphate; Hydrogen Ion; LysoPA(22:5(7Z,10Z,13Z,16Z,19Z)/0:0); NAD; NADH; PA(22:5(7Z,10Z,13Z,16Z,19Z)/18:0); PG(16:0/16:0); PGP(22:5(7Z,10Z,13Z,16Z,19Z)/18:0); Phosphate; Pyrophosphate; Stearoyl-CoA; Water

## Reactions among these elements
1. Dihydroxyacetone phosphate + NADH => Glycerol 3-phosphate + NAD; catalysed by Glycerol-3-phosphate dehydrogenase [NAD(+)], cytoplasmic (Gpd1)
2. Clupanodonoyl-CoA + Glycerol 3-phosphate => Coenzyme A + LysoPA(22:5(7Z,10Z,13Z,16Z,19Z)/0:0); catalysed by Glycerol-3-phosphate acyltransferase (Gpam)
3. LysoPA(22:5(7Z,10Z,13Z,16Z,19Z)/0:0) + Stearoyl-CoA => PA(22:5(7Z,10Z,13Z,16Z,19Z)/18:0) + Coenzyme A; catalysed by 1-Acyl-sn-glycerol-3-phosphate acyltransferase epsilon (Agpat5)
4. Cytidine triphosphate + PA(22:5(7Z,10Z,13Z,16Z,19Z)/18:0) => Pyrophosphate + CDP-DG(22:5(7Z,10Z,13Z,16Z,19Z)/18:0); catalysed by Phosphatidate cytidylyltransferase 2 (Cds2)
5. CDP-DG(22:5(7Z,10Z,13Z,16Z,19Z)/18:0) + Glycerol 3-phosphate => PGP(22:5(7Z,10Z,13Z,16Z,19Z)/18:0) + Cytidine monophosphate; catalysed by CDP-diacylglycerol--glycerol-3-phosphate 3-phosphatidyltransferase, mitochondrial (Pgs1)

## References
PMID 3027100, PMID 3755721, PMID 3015943, PMID 1721057, PMID 16682971, PMID 16141072